lipid IVA biosynthesis (P. putida) in an organism or community that the file does not name
Subsystem of GCA_013393365.1 (dienerlab/2026_strain_course), a genome-scale metabolic model of an organism or community that the file does not name. It holds 3 reactions and 3 genes.

1. UDP-3-O-[(3R)-3-hydroxymyristoyl]-N-acetylglucosamine amidohydrolase (rxn03146_c0), EC 3.5.1.108
   H2O + UDP-3-O-(beta-hydroxymyristoyl)-N-acetylglucosamine ⇌ Acetate + UDP-3-O-(beta-hydroxymyristoyl)-D-glucosamine  (cytosol)
   Genes: AP022321_1_1268
   KEGG R04587; MetaNetX MNXR105110

2. UDP-2,3-bis(3-hydroxytetradecanoyl)glucosamine:2,3-bis-(3-hydroxytetradecanoyl)-alpha-D-glucosaminyl-1-phosphate 2,3-bis(3-hydroxytetradecanoyl)-glucosaminyltransferase (rxn03159_c0), EC 2.4.1.182
   UDP-2,3-bis(3-hydroxytetradecanoyl)glucosamine + Lipid X ⇌ UDP + Lipid A disaccharide  (cytosol)
   Genes: AP022321_1_1264
   KEGG R04606; MetaNetX MNXR101119

3. ATP:2,3,2',3'-tetrakis(3-hydroxytetradecanoyl)-D-glucosaminyl-beta-D-1,6-glucosaminyl-alpha-phosphate 4-O'-phosphotransferase (rxn03181_c0), EC 2.7.1.130
   ATP + Lipid A disaccharide → H+ + ADP + Lipid IV(A)  (cytosol)
   Genes: AP022321_1_1261
   KEGG R04657; MetaNetX MNXR104762